Drug metabolism in Escherichia coli O157 H7 str TW14588 (part 2 of 2)
Subsystem of AGORA2 Escherichia coli O157 H7 str TW14588, a genome-scale metabolic model of Escherichia coli O157 H7 str TW14588, version 2.01. It holds 184 reactions and 5 genes.

- M2 Glucuronide + H2O => D-glucuronate + Gemfibrozil M2 (Benzyl Alcohol Metabolite) + H+ in the cytosol. M2 Glucuronide beta-glucuronidase, encoded by 502346.5.5080_56.peg or 502346.5.5081_56.peg.
- M1 Glucuronide + H2O => D-glucuronate + Gemfibrozil M1 (4-Ring Hydroxylated Metabolite) + H+ in the cytosol. M1 Glucuronide beta-glucuronidase, encoded by 502346.5.5080_56.peg or 502346.5.5081_56.peg.
- glucuronide-thiomethyl-acetaminophen conjugate + H2O => D-glucuronate + thiomethyl-conjugate-acetaminophen in the cytosol. glucuronide-thiomethyl-acetaminophen conjugate beta-glucuronidase, encoded by 502346.5.5080_56.peg or 502346.5.5081_56.peg.
- ATP [cytosol] + H2O [cytosol] + potassium [periplasm] => ADP [cytosol] + H+ [periplasm] + potassium [cytosol] + phosphate [cytosol]. H+/K+ Gastric/Non-Gastric P-ATPase And ABC ATPase, periplasmatic (EC 3.6.3.10, 3.6.3.12), no gene assigned.
- H2O + Hesperetin 3,7-Diglucuronide => D-glucuronate + Hesperetin 7-O-Glucuronide (Aglycone Of Hesperidin) in the cytosol. Hesperetin 3 7-Diglucuronide beta-glucuronidase, encoded by 502346.5.5080_56.peg or 502346.5.5081_56.peg.
- H2O + Hesperetin 7-O-Glucuronide (Aglycone Of Hesperidin) => D-glucuronate + Hesperetin in the cytosol. Hesperetin 7-O-Glucuronide (Aglycone Of Hesperidin) beta-glucuronidase, encoded by 502346.5.5080_56.peg or 502346.5.5081_56.peg.
- H2O + Hesperetin 3,7-Diglucuronide => D-glucuronate + Hesperetin 3-O-Glucuronide (Aglycone Of Hesperidin) in the cytosol. Hesperetin 3 7-Diglucuronide beta-glucuronidase, encoded by 502346.5.5080_56.peg or 502346.5.5081_56.peg.
- H2O + Hesperetin 3-O-Glucuronide (Aglycone Of Hesperidin) => D-glucuronate + Hesperetin in the cytosol. Hesperetin 3-O-Glucuronide (Aglycone Of Hesperidin) beta-glucuronidase, encoded by 502346.5.5080_56.peg or 502346.5.5081_56.peg.
- H2O + Hesperetin 3-O-Glucuronide 7-Sulfate => D-glucuronate + H+ + Hesperetin 7-O-Sulfate in the cytosol. Hesperetin 3-O-Glucuronide 7-Sulfate beta-glucuronidase, encoded by 502346.5.5080_56.peg or 502346.5.5081_56.peg.
- H2O + Hesperetin 7-O-Glucuronide 3-Sulfate => D-glucuronate + H+ + Hesperetin 3-O-Sulfate in the cytosol. Hesperetin 7-O-Glucuronide 3-Sulfate beta-glucuronidase, encoded by 502346.5.5080_56.peg or 502346.5.5081_56.peg.
- H2O + ibuprofen acyl glucuronide => D-glucuronate + H+ + ibuprofen-S in the cytosol. ibuprofen acyl glucuronide beta-glucuronidase, encoded by 502346.5.5080_56.peg or 502346.5.5081_56.peg.
- H2O + Indomethacin Glucuronide => D-glucuronate + H+ + Indomethacin in the cytosol. Indomethacin Glucuronide beta-glucuronidase, encoded by 502346.5.5080_56.peg or 502346.5.5081_56.peg.
- H2O + Indanyl Glucuronide M1 => D-glucuronate + H+ + Indinavir in the cytosol. Indanyl Glucuronide M1 beta-glucuronidase, encoded by 502346.5.5080_56.peg or 502346.5.5081_56.peg.
- Acetyl-CoA + Isoniazid <=> N-Acetylisoniazid + CoA in the cytosol. 5-aminosalicylic acid acetylation, encoded by 502346.5.5300_48.peg or 502346.5.5301_48.peg.
- H2O + Isosorbide 5-Mononitrate 2-Beta-D-Glucuronide => D-glucuronate + Isosorbide 5-Mononitrate in the cytosol. Isosorbide 5-Mononitrate 2-Beta-D-Glucuronide beta-glucuronidase, encoded by 502346.5.5080_56.peg or 502346.5.5081_56.peg.
- H2O + Ketoprofen Glucuronide => D-glucuronate + H+ + Ketoprofen (2-(3-Benzoylphenyl)Propionic Acid) in the cytosol. Ketoprofen Glucuronide beta-glucuronidase, encoded by 502346.5.5080_56.peg or 502346.5.5081_56.peg.
- H2O + Losartan-N1-glucuronide => D-glucuronate + H+ + Losartan in the cytosol. Losartan-N1-glucuronide beta-glucuronidase, encoded by 502346.5.5080_56.peg or 502346.5.5081_56.peg.
- H2O + Losartan-M4 (glucuronide derivative) => D-glucuronate + H+ + Losartan-E3174/ losartan-M6 in the cytosol. Losartan-M4 (glucuronide derivative) beta-glucuronidase, encoded by 502346.5.5080_56.peg or 502346.5.5081_56.peg.
- H2O + Losartan-N2-glucuronide / Losartan-M7 => D-glucuronate + H+ + Losartan in the cytosol. Losartan-N2-glucuronide / Losartan-M7 beta-glucuronidase, encoded by 502346.5.5080_56.peg or 502346.5.5081_56.peg.
- H2O + Midazolam-Glucuronide => D-glucuronate + H+ + Midazolam in the cytosol. Midazolam-glucuronide beta-glucuronidase, encoded by 502346.5.5080_56.peg or 502346.5.5081_56.peg.
- H2O + Midazolam Glucuronide => D-glucuronate + Midazolam in the cytosol. Midazolam Glucuronide beta-glucuronidase, encoded by 502346.5.5080_56.peg or 502346.5.5081_56.peg.
- H2O + Misonidazole Glucuronide => D-glucuronate + Misonidazole in the cytosol. Misonidazole Glucuronide beta-glucuronidase, encoded by 502346.5.5080_56.peg or 502346.5.5081_56.peg.
- H2O + Morphine 3-Glucuronide => D-glucuronate + H+ + Morphine in the cytosol. Morphine 3-Glucuronide beta-glucuronidase, encoded by 502346.5.5080_56.peg or 502346.5.5081_56.peg.
- H2O + Morphine 6-Glucuronide => D-glucuronate + H+ + Morphine in the cytosol. Morphine 6-Glucuronide beta-glucuronidase, encoded by 502346.5.5080_56.peg or 502346.5.5081_56.peg.
- H2O + Metronidazole Beta-D-Glucuronide => D-glucuronate + Metronidazole in the cytosol. Metronidazole Beta-D-Glucuronide beta-glucuronidase, encoded by 502346.5.5080_56.peg or 502346.5.5081_56.peg.
- H2O + Nisoldipine (M5) Glucuronide => D-glucuronate + H+ + Nisoldipine (M5) in the cytosol. Nisoldipine (M5) Glucuronide beta-glucuronidase, encoded by 502346.5.5080_56.peg or 502346.5.5081_56.peg.
- H2O + H+ + Norverapamil Glucuronide => D-glucuronate + Norverapamil in the cytosol. Norverapamil Glucuronide beta-glucuronidase, encoded by 502346.5.5080_56.peg or 502346.5.5081_56.peg.
- Norverapamil [cytosol] => Norverapamil [periplasm]. beta-glucuronidase reaction product export Norverapamil, periplasmatic, no gene assigned.
- 3 H+ [periplasm] + 3 NADPH [cytosol] + Nitrazepam, Benzalin, Neozepam [periplasm] <=> 7-Amino Nitrozepam [periplasm] + 2 H2O [periplasm] + 3 NADP+ [cytosol]. Nitrazepam Microbiota nitroreduction, periplasmatic, no gene assigned.
- N-Hydroxylated Phenacetin Glucuronide + H2O => N-Hydroxylated Phenacetin + D-glucuronate in the cytosol. N-Hydroxylated Phenacetin Glucuronide beta-glucuronidase, encoded by 502346.5.5080_56.peg or 502346.5.5081_56.peg.
- H2O + O-Desmethylepigalantamine Glucuronide => D-glucuronate + O-Desmethylepigalantamine in the cytosol. O-Desmethylepigalantamine Glucuronide beta-glucuronidase, encoded by 502346.5.5080_56.peg or 502346.5.5081_56.peg.
- H2O + O-Desmethylgalantamine Glucuronide => D-glucuronate + O-Desmethylgalantamine in the cytosol. O-Desmethylgalantamine Glucuronide beta-glucuronidase, encoded by 502346.5.5080_56.peg or 502346.5.5081_56.peg.
- H2O + Etravarine Monohydroxylated Glucuronide (M7) => D-glucuronate + H+ + Etravarine Monohydroxylated (M1, M2, M3) in the cytosol. Etravarine Monohydroxylated Glucuronide (M7) beta-glucuronidase, encoded by 502346.5.5080_56.peg or 502346.5.5081_56.peg.
- H2O + Phenobarbital O-Glucuronide => D-glucuronate + P-Hydroxyphenobarbital in the cytosol. Phenobarbital O-Glucuronide beta-glucuronidase, encoded by 502346.5.5080_56.peg or 502346.5.5081_56.peg.
- H2O + 3-(3-Hydroxyphenyl)Propionate Glucuronide => D-glucuronate + p-hydroxyphenylpropionic acid in the cytosol. 3-(3-Hydroxyphenyl)Propionate Glucuronide beta-glucuronidase, encoded by 502346.5.5080_56.peg or 502346.5.5081_56.peg.
- H2O + Phenacetin Glucuronide => N-Hydroxylated Phenacetin + D-glucuronate in the cytosol. Phenacetin Glucuronide beta-glucuronidase, encoded by 502346.5.5080_56.peg or 502346.5.5081_56.peg.
- H2O + Probenecid Acyl Beta-D-Glucuronide => D-glucuronate + H+ + Probenecid in the cytosol. Probenecid Acyl Beta-D-Glucuronide beta-glucuronidase, encoded by 502346.5.5080_56.peg or 502346.5.5081_56.peg.
- H2O + Prontosil Glucuronide => D-glucuronate + Prontosil in the cytosol. Prontosil Glucuronide beta-glucuronidase, encoded by 502346.5.5080_56.peg or 502346.5.5081_56.peg.
- H2O + Propranolol Glucuronide => D-glucuronate + Propranolol in the cytosol. Propranolol Glucuronide beta-glucuronidase, encoded by 502346.5.5080_56.peg or 502346.5.5081_56.peg.
- H2O + Paroxetine Mii Glucuronide => D-glucuronate + H+ + Paroxetine Mii in the cytosol. Paroxetine Mii Glucuronide beta-glucuronidase, encoded by 502346.5.5080_56.peg or 502346.5.5081_56.peg.
- H2O + Paroxetine Mi Glucuronide => D-glucuronate + H+ + Paroxetine Mi in the cytosol. Paroxetine Mi Glucuronide beta-glucuronidase, encoded by 502346.5.5080_56.peg or 502346.5.5081_56.peg.
- 2 H2O + pitavastatin-glucuronide => 2 D-glucuronate + 2 H+ + pitavastatin in the cytosol. pitavastatin-glucuronide beta-glucuronidase, encoded by 502346.5.5080_56.peg or 502346.5.5081_56.peg.
- H2O + pravastatin glucuronide => D-glucuronate + pravastatin in the cytosol. pravastatin glucuronide beta-glucuronidase, encoded by 502346.5.5080_56.peg or 502346.5.5081_56.peg.
- H2O + Lactam N-Glucuronide Of R406 => D-glucuronate + H+ + R406 in the cytosol. Lactam N-Glucuronide Of R406 beta-glucuronidase, encoded by 502346.5.5080_56.peg or 502346.5.5081_56.peg.
- H2O + Glucuronide R529 => D-glucuronate + H+ + R529 in the cytosol. Glucuronide R529 beta-glucuronidase, encoded by 502346.5.5080_56.peg or 502346.5.5081_56.peg.
- H2O + regorafenib-N-ß-glucuronide => D-glucuronate + H+ + Regorafenib in the cytosol. Regorafenib-glucuronide beta-glucuronidase, encoded by 502346.5.5080_56.peg or 502346.5.5081_56.peg.
- H2O + Repaglinide Acyl-Beta-D-Glucuronide => D-glucuronate + H+ + Repaglinide in the cytosol. Repaglinide Acyl-Beta-D-Glucuronide beta-glucuronidase, encoded by 502346.5.5080_56.peg or 502346.5.5081_56.peg.
- H2O + SKF 104557 Carbamyl Glucuronide => CO2 + D-glucuronate + H+ + SKF 104557 (N-Despropyl Ropinirole) in the cytosol. SKF 104557 Carbamyl Glucuronide beta-glucuronidase, encoded by 502346.5.5080_56.peg or 502346.5.5081_56.peg.
- H2O + SKF 96990 Glucuronide => D-glucuronate + SKF 96990 in the cytosol. SKF 96990 Glucuronide beta-glucuronidase, encoded by 502346.5.5080_56.peg or 502346.5.5081_56.peg.
- H2O + SKF 89124 Glucuronide => D-glucuronate + Hydroxy Ropinirole in the cytosol. SKF 89124 Glucuronide beta-glucuronidase, encoded by 502346.5.5080_56.peg or 502346.5.5081_56.peg.
- 2 H2O + rosuvastatin-glucuronide => 2 D-glucuronate + 2 H+ + rosuvastatin in the cytosol. rosuvastatin-glucuronide beta-glucuronidase, encoded by 502346.5.5080_56.peg or 502346.5.5081_56.peg.
- R-6-Hydroxywarfarin Glucuronate + H2O => R-6-Hydroxywarfarin + D-glucuronate + 2 H+ in the cytosol. R-6-Hydroxywarfarin Glucuronate beta-glucuronidase, encoded by 502346.5.5080_56.peg or 502346.5.5081_56.peg.
- R-7-Hydroxy Warfarin Glucuronate + H2O => R-7-Hydroxywarfarin + D-glucuronate + 2 H+ in the cytosol. R-7-Hydroxy Warfarin Glucuronate beta-glucuronidase, encoded by 502346.5.5080_56.peg or 502346.5.5081_56.peg.
- R-8-Hydroxywarfarin Glucuronate + H2O => R-8-Hydroxywarfarin + D-glucuronate + 2 H+ in the cytosol. R-8-Hydroxywarfarin Glucuronate beta-glucuronidase, encoded by 502346.5.5080_56.peg or 502346.5.5081_56.peg.
- H2O + SCH 488128 => Ezetimibe + D-glucuronate in the cytosol. SCH 488128 beta-glucuronidase, encoded by 502346.5.5080_56.peg or 502346.5.5081_56.peg.
- H2O + SCH 57871 Glucuronide => D-glucuronate + SCH 57871 in the cytosol. SCH 57871 Glucuronide beta-glucuronidase, encoded by 502346.5.5080_56.peg or 502346.5.5081_56.peg.
- 2-Demethylmenaquinol 8 [cytosol] + selenate [periplasm] => 2-Demethylmenaquinone 8 [cytosol] + H2O [periplasm] + selenite [periplasm]. Selenate reductase (2-demethylmenaquinone), periplasmatic, no gene assigned.
- Menaquinol 8 [cytosol] + selenate [periplasm] => H2O [periplasm] + Menaquinone 8 [cytosol] + selenite [periplasm]. Selenate reductase (Menaquinol), periplasmatic, no gene assigned.
- H2O + Nw 1689 Acyl Glucuronide => D-glucuronate + H+ + Nw 1689 (N-Dealkylated Safinamide) in the cytosol. Nw 1689 Acyl Glucuronide beta-glucuronidase, encoded by 502346.5.5080_56.peg or 502346.5.5081_56.peg.
- H2O + Sulfathiazole Glucuronide => D-glucuronate + Sulfathiazole in the cytosol. Sulfathiazole Glucuronide beta-glucuronidase, encoded by 502346.5.5080_56.peg or 502346.5.5081_56.peg.
- H2O + simvastatin-acyl-glucuronide => D-glucuronate + H+ + simvastatin dihydroxy acid form in the cytosol. simvastatin-acyl-glucuronide beta-glucuronidase, encoded by 502346.5.5080_56.peg or 502346.5.5081_56.peg.
- H2O + 2-Sulfamoylacetylphenol Glucuronide => D-glucuronate + H+ + 2-Sulfamoylacetylphenol in the cytosol. 2-Sulfamoylacetylphenol Glucuronide beta-glucuronidase, encoded by 502346.5.5080_56.peg or 502346.5.5081_56.peg.
- H2O + SN38 glucuronide => D-glucuronate + H+ + SN-38 in the cytosol. SN38 glucuronide beta-glucuronidase, encoded by 502346.5.5080_56.peg or 502346.5.5081_56.peg.
- H2O + Sulfinpyrazone Glucuronide => D-glucuronate + Sulfinpyrazone in the cytosol. Sulfinpyrazone Glucuronide beta-glucuronidase, encoded by 502346.5.5080_56.peg or 502346.5.5081_56.peg.
- H2O + Sulfinpyrazone Sulfone Glucuronide => D-glucuronate + Sulfinpyrazone Sulfone in the cytosol. Sulfinpyrazone Sulfone Glucuronide beta-glucuronidase, encoded by 502346.5.5080_56.peg or 502346.5.5081_56.peg.
- H2O + Sitagliptin M3 (Ether Glucuronide Conjugate Of A Hydroxylated Derivative) => D-glucuronate + Sitagliptin in the cytosol. Sitagliptin M3 (Ether Glucuronide Conjugate Of A Hydroxylated Derivative) beta-glucuronidase, encoded by 502346.5.5080_56.peg or 502346.5.5081_56.peg.
- H2O + H+ + Sitagliptin M4 (N-Carbomyl Glucuronide Conjugate) => CO2 + D-glucuronate + Sitagliptin in the cytosol. Sitagliptin M4 (N-Carbomyl Glucuronide Conjugate) beta-glucuronidase, encoded by 502346.5.5080_56.peg or 502346.5.5081_56.peg.
- S-4-Hydroxywarfarin Glucuronate + H2O => S-4-Hydroxywarfarin + D-glucuronate + 2 H+ in the cytosol. S-4-Hydroxywarfarin Glucuronate beta-glucuronidase, encoded by 502346.5.5080_56.peg or 502346.5.5081_56.peg.
- S-6-Hydroxywarfarin Glucuronate + H2O => S-6-Hydroxywarfarin + D-glucuronate + 2 H+ in the cytosol. S-6-Hydroxywarfarin Glucuronate beta-glucuronidase, encoded by 502346.5.5080_56.peg or 502346.5.5081_56.peg.
- H2O + N-(2-Methyl-3-Chlorophenyl)-Anthranilic Acid => D-glucuronate + H+ + Tolfenamic Acid in the cytosol. N-(2-Methyl-3-Chlorophenyl)-Anthranilic Acid beta-glucuronidase, encoded by 502346.5.5080_56.peg or 502346.5.5081_56.peg.
- H2O + Troglitazone Glucuronide => D-glucuronate + Troglitazone in the cytosol. Troglitazone Glucuronide beta-glucuronidase, encoded by 502346.5.5080_56.peg or 502346.5.5081_56.peg.
- 2 H+ [periplasm] + NADH [cytosol] + NADP+ [cytosol] => 2 H+ [cytosol] + NAD+ [cytosol] + NADPH [cytosol]. NAD(P) transhydrogenase, periplasmatic (EC 1.6.1.1), no gene assigned.
- H2O + N-(2-Hydroxymethyl-3-Chlorophenyl)-Anthranilic Acid => D-glucuronate + H+ + Tolfenamic Acid 2 in the cytosol. N-(2-Hydroxymethyl-3-Chlorophenyl)-Anthranilic Acid beta-glucuronidase, encoded by 502346.5.5080_56.peg or 502346.5.5081_56.peg.
- H2O + N-(2-Hydroxymethyl-3-Chloro-4-Hydroxyphenyl)-Anthranilic Acid => D-glucuronate + H+ + Tolfenamic Acid 2A in the cytosol. N-(2-Hydroxymethyl-3-Chloro-4-Hydroxyphenyl)-Anthranilic Acid beta-glucuronidase, encoded by 502346.5.5080_56.peg or 502346.5.5081_56.peg.
- H2O + N-(2-Formyl-3-Chlorophenyl) Anthranilic Acid => D-glucuronate + H+ + Tolfenamic Acid 3 in the cytosol. N-(2-Formyl-3-Chlorophenyl) Anthranilic Acid beta-glucuronidase, encoded by 502346.5.5080_56.peg or 502346.5.5081_56.peg.
- H2O + Tolfenamic Acid M4A => D-glucuronate + H+ + Tolfenamic Acid 1A in the cytosol. Tolfenamic Acid M4A beta-glucuronidase, encoded by 502346.5.5080_56.peg or 502346.5.5081_56.peg.
- H2O + N-(2-Methyl-3- Chloro-4-Hydroxyphenyl)-Anthranilic Acid => D-glucuronate + H+ + Tolfenamic Acid 1A in the cytosol. N-(2-Methyl-3- Chloro-4-Hydroxyphenyl)-Anthranilic Acid beta-glucuronidase, encoded by 502346.5.5080_56.peg or 502346.5.5081_56.peg.
- H2O + Tolfenamic Acid M5A => D-glucuronate + Tolfenamic Acid 1B in the cytosol. Tolfenamic Acid M5A beta-glucuronidase, encoded by 502346.5.5080_56.peg or 502346.5.5081_56.peg.
- H2O + Tolfenamic Acid M5B => D-glucuronate + N-(2-Methyl-3-Chloro-5-Hydroxyphenyl)-Anthranilic Acid in the cytosol. Tolfenamic Acid M5B beta-glucuronidase, encoded by 502346.5.5080_56.peg or 502346.5.5081_56.peg.
- H2O + N-(2-Methyl-3-Chloro-5-Hydroxyphenyl)-Anthranilic Acid => D-glucuronate + H+ + Tolfenamic Acid 1B in the cytosol. N-(2-Methyl-3-Chloro-5-Hydroxyphenyl)-Anthranilic Acid beta-glucuronidase, encoded by 502346.5.5080_56.peg or 502346.5.5081_56.peg.
- H2O + N-(2-Carboxy-3-Chlorophenyl)-Anthranilic Acid => D-glucuronate + H+ + Tolfenamic Acid 4 in the cytosol. N-(2-Carboxy-3-Chlorophenyl)-Anthranilic Acid beta-glucuronidase, encoded by 502346.5.5080_56.peg or 502346.5.5081_56.peg.
- H2O + N-(2-Methyl-3-Chloro-4-Metoxyphenyl)-Anthranilic Acid => D-glucuronate + H+ + Tolfenamic Acid 1X in the cytosol. N-(2-Methyl-3-Chloro-4-Metoxyphenyl)-Anthranilic Acid beta-glucuronidase, encoded by 502346.5.5080_56.peg or 502346.5.5081_56.peg.
- H2O + Telmisartan Glucuronide => D-glucuronate + H+ + Telmisartan in the cytosol. Telmisartan Glucuronide beta-glucuronidase, encoded by 502346.5.5080_56.peg or 502346.5.5081_56.peg.
- H2O + Tolcapone N-Acetyl Amino Glucuronide => D-glucuronate + Tolcapone N-Acetyl Amino Metabolite in the cytosol. Tolcapone N-Acetyl Amino Glucuronide beta-glucuronidase, encoded by 502346.5.5080_56.peg or 502346.5.5081_56.peg.
- H2O + Tolcapone Amine Glucuronide => D-glucuronate + Tolcapone Amine Derivative in the cytosol. Tolcapone Amine Glucuronide beta-glucuronidase, encoded by 502346.5.5080_56.peg or 502346.5.5081_56.peg.
- H2O + Tolcapone 3-Beta-D-Glucuronide => D-glucuronate + Tolcapone in the cytosol. Tolcapone 3-Beta-D-Glucuronide beta-glucuronidase, encoded by 502346.5.5080_56.peg or 502346.5.5081_56.peg.
- H2O + Tempol 1-O-Glucuronide And 4-O-Glucoside => D-glucuronate + H+ + Tempol 4-O-Glucoside in the cytosol. Tempol 1-O-Glucuronide And 4-O-Glucoside beta-glucuronidase, encoded by 502346.5.5080_56.peg or 502346.5.5081_56.peg.
- H2O + Tempol 4-O-Glucuronide => D-glucuronate + H+ + Tempol Hydroxylamine in the cytosol. Tempol 4-O-Glucuronide beta-glucuronidase, encoded by 502346.5.5080_56.peg or 502346.5.5081_56.peg.
- H2O + thiomethyl-sulphoxide-acetaminophen-glucuronide => D-glucuronate + thiomethyl-sulphoxide-conjugate-acetaminophen in the cytosol. thiomethyl-sulphoxide-acetaminophen-glucuronide beta-glucuronidase, encoded by 502346.5.5080_56.peg or 502346.5.5081_56.peg.
- 2 S-Adenosyl-L-homocysteine + Eltrombopag M3 (Glucuronide Conjugate) + 4 H+ + 2 NADH => 2 S-Adenosyl-L-methionine + D-glucuronate + 2 NAD+ + Sb-611855 (Intermediate Of M3) in the cytosol. Eltrombopag M3 (Glucuronide Conjugate) beta-glucuronidase, encoded by 502346.5.5080_56.peg or 502346.5.5081_56.peg.
- S-Adenosyl-L-methionine + glucuronide-conjugate of 3-methoxy-acetaminophen + H2O => 3-methoxy-acetaminophen + S-Adenosyl-L-homocysteine + D-glucuronate + H+ in the cytosol. glucuronide-conjugate of 3-methoxy-acetaminophen beta-glucuronidase, encoded by 502346.5.5080_56.peg or 502346.5.5081_56.peg.